Glycine, serine and threonine metabolism in Acholeplasma brassicae
Subsystem of KBase model GCF_000967915.1, a genome-scale metabolic model of Acholeplasma brassicae. It holds 13 reactions and 10 genes.
The model file names no subsystems; reactions are grouped by the subsystem or pathway that their identifiers have in BiGG, VMH, KEGG or MetaCyc, so a group may be only a fragment of its pathway.

1. Sarcosine:oxygen oxidoreductase (demethylating), EC 1.5.3.1
   H2O + O2 + Sarcosine -> H2O2 + Glycine + Formaldehyde  (cytosol)
   Genes: BN853_RS00205

2. 5,10-Methylenetetrahydrofolate:glycine hydroxymethyltransferase, EC 2.1.2.1
   H2O + Glycine + 5-10-Methylenetetrahydrofolate <-> L-Serine + Tetrahydrofolate  (cytosol)
   Genes: BN853_RS00945

3. L-serine ammonia-lyase, EC 4.2.1.13, 4.3.1.17, 4.3.1.19
   L-Serine -> NH3 + Pyruvate  (cytosol)
   Genes: BN853_RS06315

4. L-serine hydro-lyase [adding 1-C-(indol-3-yl)glycerol 3-phosphate; L-tryptophan and glyceraldehyde-3-phosphate-forming], EC 4.2.1.20
   L-Serine + Indoleglycerol phosphate -> H2O + L-Tryptophan + Glyceraldehyde3-phosphate  (cytosol)
   Genes: BN853_RS00225

5. S-aminomethyldihydrolipoylprotein:(6S)-tetrahydrofolate aminomethyltransferase (ammonia-forming), EC 2.1.2.10
   Tetrahydrofolate + S-Aminomethyldihydrolipoylprotein -> NH3 + 5-10-Methylenetetrahydrofolate + Dihydrolipolprotein  (cytosol)
   Genes: BN853_RS00185 and BN853_RS00180

6. dihydrolipoylprotein:NAD+ oxidoreductase, EC 1.8.1.4
   NAD + Dihydrolipolprotein <-> NADH + H+ + Lipoylprotein  (cytosol)
   Genes: BN853_RS00185 or (BN853_RS00190 and BN853_RS00185 and BN853_RS00195)

7. glycine:lipoylprotein oxidoreductase (decarboxylating and acceptor-aminomethylating), EC 1.4.4.2
   Glycine + H+ + Lipoylprotein -> CO2 + S-Aminomethyldihydrolipoylprotein  (cytosol)
   Genes: BN853_RS00195 or BN853_RS00190

8. L-threonine acetaldehyde-lyase (glycine-forming), EC 4.1.2.5
   L-Threonine <-> Glycine + Acetaldehyde  (cytosol)
   Genes: BN853_RS05845

9. Succinyl-CoA:glycine C-succinyl-transferase(decarboxylating), EC 2.3.1.37
   Glycine + H+ + Succinyl-CoA -> CoA + CO2 + 5-Aminolevulinate  (cytosol)

10. 3-Phospho-D-glycerate:NAD+ 2-oxidoreductase, EC 1.1.1.95
   NAD + 3-Phosphoglycerate <-> NADH + H+ + 3-Phosphonooxypyruvate  (cytosol)
   Genes: BN853_RS00120

11. ATP:L-aspartate 4-phosphotransferase, EC 2.7.2.4
   ATP + L-Aspartate -> ADP + 4-Phospho-L-aspartate  (cytosol)

12. L-Aspartate-4-semialdehyde:NADP+ oxidoreductase (phosphorylating), EC 1.2.1.11
   NADPH + H+ + 4-Phospho-L-aspartate -> NADP + Phosphate + L-Aspartate4-semialdehyde  (cytosol)

13. L-threonine ammonia-lyase (2-oxobutanoate-forming), EC 4.3.1.19
   L-Threonine -> NH3 + 2-Oxobutyrate  (cytosol)

Genes: BN853_RS06315, BN853_RS00185, BN853_RS00190, BN853_RS00195, BN853_RS00945, BN853_RS00205, BN853_RS00120, BN853_RS00180, BN853_RS05845, BN853_RS00225